One subsystem of AGORA2 Escherichia coli KTE35, a genome-scale metabolic model of Escherichia coli KTE35, version 2.01: 21 reactions and 37 genes.

reaction | equation | compartment | EC | gene rule | PMID
Aminoacetone:Oxygen Oxidoreductase (Deaminating) (Flavin-Containing) | ammonioacetone + H2O + O2 => Hydrogen peroxide + methylglyoxal + Ammonium | cytosol | 1.4.3.21, 1.4.3.4, 1.4.3.6 | WC3_RS15735 | -
aspartate kinase, irreversible | L-aspartate + ATP => 4-Phospho-L-aspartate + ADP | cytosol | - | 1169320.3.16.peg or 1169320.3.476.peg or 1169320.3.4870.peg | -
aspartate-semialdehyde dehydrogenase | L-Aspartate 4-semialdehyde + NADP+ + phosphate <=> 4-Phospho-L-aspartate + H+ + NADPH | cytosol | 1.2.1.11 | 1169320.3.4312_2.peg | -
choline dehydrogenase | Choline + NAD+ => betaine aldehyde + H+ + NADH | cytosol | 1.1.1.-, 1.1.1.1 | (WC3_RS20115 or WP_016230838.1) or (WC3_RS11185 or WP_001058802.1 or WC3_RS22100 or WP_000741518.1 or WC3_RS20050 or WC3_RS15310 or WC3_RS01930 or WP_000737348.1) | -
betaine-aldehyde dehydrogenase | betaine aldehyde + H2O + NAD+ => glycine betaine + 2 H+ + NADH | cytosol | 1.2.1.8 | WC3_RS20110 | -
betaine-aldehyde dehydrogenase | betaine aldehyde + H2O + NADP+ => glycine betaine + 2 H+ + NADPH | cytosol | 1.2.1.8 | WC3_RS20110 | -
homoserine dehydrogenase (NADH) | L-homoserine + NAD+ <=> L-Aspartate 4-semialdehyde + H+ + NADH | cytosol | 1.1.1.3 | 1169320.3.476_1.peg or 1169320.3.4870_1.peg | -
homoserine dehydrogenase (NADPH) | L-homoserine + NADP+ <=> L-Aspartate 4-semialdehyde + H+ + NADPH | cytosol | 1.1.1.3 | 1169320.3.476.peg or 1169320.3.4870.peg | -
homoserine kinase | ATP + L-homoserine => ADP + H+ + O-phosphonato-L-homoserine(2-) | cytosol | 2.7.1.39 | 1169320.3.477_6.peg | -
Threonine Synthase | H2O + O-phosphonato-L-homoserine(2-) => phosphate + L-threonine | cytosol | 4.2.3.1 | 1169320.3.478.peg | -
Threonine aldolase | L-threonine => Acetaldehyde + Glycine | cytosol | - | 1169320.3.2915.peg | -
glycine-cleavage complex | Glycine + H+ + Lipoylprotein => S-Aminomethyldihydrolipoylprotein + CO2 | cytosol | 1.4.4.2 | WC3_RS05810 | -
glycine cleavage complex | S-Aminomethyldihydrolipoylprotein + 5,6,7,8-Tetrahydrofolate => Dihydrolipolprotein + 5,10-Methylenetetrahydrofolate + Ammonium | cytosol | 2.1.2.10 | (WC3_RS05805 and WC3_RS05800) or (WC3_RS07610 or WP_001028612.1) | -
glycine-cleavage complex | Dihydrolipolprotein + NAD+ => H+ + Lipoylprotein + NADH | cytosol | 1.8.1.4 | WC3_RS20845 or (WC3_RS05805 and WC3_RS05810) or (unknown gene and WC3_RS05805 and unknown gene) | -
Glycine Hydroxymethyltransferase, Reversible | L-serine + 5,6,7,8-Tetrahydrofolate <=> Glycine + H2O + 5,10-Methylenetetrahydrofolate | cytosol | 2.1.2.1 | 1169320.3.3335.peg | -
glycine C-acetyltransferase | Acetyl-CoA + Glycine <=> L-2-amino-3-oxobutanoic acid + CoA | cytosol | 2.3.1.29 | 1169320.3.3845_5.peg or 1169320.3.4560_4.peg | -
L-threonine dehydrogenase | NAD+ + L-threonine => L-2-amino-3-oxobutanoic acid + H+ + NADH | cytosol | 1.1.1.103 | 1169320.3.4559.peg | -
L-Threonine Deaminase | L-threonine => 2-Oxobutanoate + Ammonium | cytosol | 4.3.1.19 | 1169320.3.3987_2.peg or 1169320.3.4737_3.peg | -
Phosphoserine Transaminase | 3-phosphonatooxypyruvate(3-) + L-glutamate => 2-Oxoglutarate + O-Phospho-L-serine | cytosol | 2.6.1.52 | 1169320.3.2826_2.peg | -
Phosphoserine Phosphatase (L-Serine) | H2O + O-Phospho-L-serine => phosphate + L-serine | cytosol | 3.1.3.3 | 1169320.3.455_4.peg | -
d_Serine deaminase | D-serine => Ammonium + Pyruvate | cytosol | 4.3.1.18 | WP_000426427.1 or WC3_RS08285 | -

Genes: WC3_RS15735, 1169320.3.4312_2.peg, 1169320.3.16.peg, 1169320.3.476.peg, 1169320.3.4870.peg, WC3_RS20110, WC3_RS20115, WP_016230838.1, WC3_RS11185, WP_001058802.1, WC3_RS22100, WP_000741518.1, WC3_RS20050, WC3_RS15310, WC3_RS01930, WP_000737348.1, WC3_RS05810, WC3_RS05805, WC3_RS05800, WC3_RS07610, WP_001028612.1, WC3_RS20845, 1169320.3.3335.peg, 1169320.3.3845_5.peg, 1169320.3.4560_4.peg, 1169320.3.476_1.peg, 1169320.3.4870_1.peg, 1169320.3.477_6.peg, 1169320.3.2826_2.peg, 1169320.3.455_4.peg, WP_000426427.1, WC3_RS08285, 1169320.3.2915.peg, 1169320.3.4559.peg, 1169320.3.3987_2.peg, 1169320.3.4737_3.peg, 1169320.3.478.peg

Subsystem: Glycine, serine, alanine, and threonine metabolism